# Sulfur relay system - Chitinophaga sp. XS-30
KEGG pathway chit04122
Organism: Chitinophaga sp. XS-30 (Prokaryotes > Bacteria > Bacteroidota > Chitinophaga)
Derived from the reference map by orthology, which does not show that the pathway is active here.
Class: Genetic Information Processing > Folding, sorting and degradation

Interactions and regulation (reference wiring, genes placed by orthology)
- moaD binds FW415_06425 [moeZR].
- moaD activates FW415_08480 [MOCS2B].
- FW415_06105 [iscS]/FW415_06350 [iscS]/FW415_11005 [iscS] activates FW415_06425 [moeZR].

Genes
- FW415_06105: cysteine desulfurase [K04487; EC 2.8.1.7]
- FW415_06350: IscS subfamily cysteine desulfurase [K04487; EC 2.8.1.7]
- FW415_11005: cysteine desulfurase [K04487; EC 2.8.1.7]
- mnmA (FW415_08305): tRNA 2-thiouridine(34) synthase MnmA [K00566; EC 2.8.1.13]
- FW415_08480: molybdenum cofactor biosynthesis protein MoaE [K03635; EC 2.8.1.12]
- moaA (FW415_08495): GTP 3',8-cyclase MoaA [K03639; EC 4.1.99.22]
- moaD (FW415_08485): molybdopterin converting factor subunit 1 [K03636]
- FW415_06425: thiamine biosynthesis protein ThiF [K21147; EC 2.7.7.80, 2.7.7.-, 2.8.1.11, 2.8.1.-]
- moaC (FW415_08470): cyclic pyranopterin monophosphate synthase MoaC [K03637; EC 4.6.1.17]
- thiS (FW415_03945): sulfur carrier protein ThiS [K03154]
